Lactobacillus sp. UMNPBX13 (Tjmoutinho/Lactobacillus), a genome-scale metabolic model of Lactobacillus sp. UMNPBX13: subsystems with one or two reactions
The model file names no subsystems; reactions are grouped by the subsystem or pathway that their identifiers have in BiGG, VMH, KEGG or MetaCyc, so a group may be only a fragment of its pathway.

Sphingolipid metabolism
1. beta-D-Galactosyl-1,4-beta-D-glucosylceramide galactohydrolase (rxn11567_c), EC 3.2.1.23
   H2O + LacCer <=> Galactose + Glucocerebroside  (cytosol)
   Genes: 2042034_._3_._peg_._1336
2. beta-D-Galactosyl-1,4-beta-D-glucosylceramide galactohydrolase (rxn02409_c), EC 3.2.1.23
   H2O + LacCer <=> beta D-Galactose + Glucocerebroside  (cytosol)
   Genes: 2042034_._3_._peg_._1336

Biosynthesis of siderophore group nonribosomal peptides
1. Isochorismate pyruvate-hydrolase (rxn02177_c), EC 3.3.2.1
   H2O + Isochorismate => Pyruvate + 2,3-Dihydroxy-2,3-dihydrobenzoate  (cytosol)
   Genes: 2042034_._3_._peg_._1021

Benzoate degradation
1. (S)-3-Hydroxybutanoyl-CoA:NADP+ oxidoreductase (rxn01452_c), EC 1.1.1.157
   NADP + (S)-3-Hydroxybutyryl-CoA <=> NADPH + H+ + Acetoacetyl-CoA  (cytosol)
   Genes: 2042034_._3_._peg_._1197 or 2042034_._3_._peg_._1197

Limonene and pinene degradation
1. trans-2-Methyl-5-isopropylhexa-2,5-dienal dehydrogenase (rxn04271_c), EC 1.2.1.-
   H2O + NAD + trans-2-Methyl-5-isopropylhexa-2,5-dienal <=> NADH + 2 H+ + trans-2-Methyl-5-isopropylhexa-2,5-dienoic acid  (cytosol)
   Genes: 2042034_._3_._peg_._1437 or 2042034_._3_._peg_._546
2. cis-2-Methyl-5-isopropylhexa-2,5-dienal dehydrogenase (rxn04270_c), EC 1.2.1.-
   H2O + NAD + cis-2-Methyl-5-isopropylhexa-2,5-dienal <=> NADH + 2 H+ + cis-2-Methyl-5-isopropylhexa-2,5-dienoic acid  (cytosol)
   Genes: 2042034_._3_._peg_._1437 or 2042034_._3_._peg_._546

S-adenosyl-L-methionine cycle I
1. S-ribosylhomocysteine lyase (rxn05958_c), EC 4.4.1.21
   S-Ribosylhomocysteine => Homocysteine + 4-5-dihydroxy-2-3-pentanedione  (cytosol)
   Genes: 2042034_._3_._peg_._101

Methane metabolism
1. ATP:D-fructose-6-phosphate 1-phosphotransferase (rxn00545_c), EC 2.7.1.11
   ATP + D-fructose-6-phosphate <=> ADP + H+ + D-fructose-1,6-bisphosphate  (cytosol)
   Genes: 2042034_._3_._peg_._1630 or 2042034_._3_._peg_._741
2. D-fructose-1,6-bisphosphate D-glyceraldehyde-3-phosphate-lyase (glycerone-phosphate-forming) (rxn00786_c), EC 4.1.2.13
   D-fructose-1,6-bisphosphate <=> Glycerone-phosphate + Glyceraldehyde3-phosphate  (cytosol)
   Genes: 2042034_._3_._peg_._1124

Citrate cycle (TCA cycle)
1. acetyl-CoA:oxaloacetate C-acetyltransferase [(pro-S)-carboxymethyl-forming, ADP-phosphorylating] (rxn00257_c), EC 2.3.3.8
   ATP + CoA + Citrate <=> ADP + Phosphate + Acetyl-CoA + Oxaloacetate  (cytosol)
   Genes: 2042034_._3_._peg_._1166 or 2042034_._3_._peg_._1167
2. (S)-malate hydro-lyase (fumarate-forming) (rxn00799_c), EC 4.2.1.2
   L-Malate <=> H2O + Fumarate  (cytosol)
   Genes: 2042034_._3_._peg_._565

(aminomethyl)phosphonate degradation
1. diphosphate phosphohydrolase (rxn00001_c), EC 3.6.1.1
   H2O + PPi => 2 Phosphate + H+  (cytosol)
   Genes: 2042034_._3_._peg_._54

Phosphonate and phosphinate metabolism
1. CTP:ethanolamine-phosphate cytidylyltransferase (rxn02961_c), EC 2.7.7.14
   CTP + Ciliatine <=> PPi + H+ + CMPciliatine  (cytosol)
   Genes: 2042034_._3_._peg_._512

Taurine and hypotaurine metabolism
1. ATP:acetate phosphotransferase (rxn00225_c), EC 2.7.2.1, 2.7.2.15
   ATP + Acetate <=> ADP + Acetylphosphate  (cytosol)
   Genes: 2042034_._3_._peg_._132
2. acetyl-CoA:phosphate acetyltransferase (rxn00173_c), EC 2.3.1.8
   Phosphate + Acetyl-CoA <=> CoA + Acetylphosphate  (cytosol)
   Genes: 2042034_._3_._peg_._328

Inositol phosphate metabolism
1. 1D-myo-Inositol 1-phosphate phosphohydrolase (rxn00881_c), EC 3.1.3.25
   H2O + Inositol 1-phosphate => Phosphate + L-Inositol  (cytosol)
   Genes: 2042034_._3_._peg_._111
2. 1D-myo-Inositol 4-phosphate phosphohydrolase (rxn00882_c), EC 3.1.3.25
   H2O + Inositol 4-phosphate => Phosphate + L-Inositol  (cytosol)
   Genes: 2042034_._3_._peg_._111

pyruvate fermentation to opines
1. N-(D-1-carboxyethyl)-beta-alanine:NAD+ oxidoreductase (beta-alanine-forming) (rxn00655_c), EC 1.5.1.26
   H2O + NAD + beta-Alanopine <=> NADH + Pyruvate + H+ + beta-Alanine  (cytosol)
   Genes: 2042034_._3_._peg_._69

L-proline biosynthesis II (from arginine)
1. L-Citrulline N5-carbamoyldihydrolase (rxn00465_c), EC 3.5.1.20
   H2O + 2 H+ + Citrulline <=> CO2 + NH3 + Ornithine  (cytosol)
   Genes: 2042034_._3_._peg_._1292

Steroid biosynthesis
1. rxn07312 (rxn07312_c), EC 2.1.1.41
   S-Adenosyl-L-methionine + Cycloartenol <=> S-Adenosyl-homocysteine + H+ + 24-Methylenecycloartanol  (cytosol)
   Genes: 2042034_._3_._peg_._70
2. S-Adenosyl-L-methionine:zymosterol C-methyltransferase (rxn03063_c), EC 2.1.1.41
   S-Adenosyl-L-methionine + Zymosterol <=> S-Adenosyl-homocysteine + H+ + Fecosterol  (cytosol)
   Genes: 2042034_._3_._peg_._70

fructan biosynthesis
1. sucrose:sucrose 1'-beta-D-fructosyltransferase (rxn00012_c), EC 2.4.1.99
   2 Sucrose <=> D-Glucose + 1F-beta-D-Fructosylsucrose  (cytosol)
   Genes: 2042034_._3_._peg_._2060 or 2042034_._3_._peg_._845

glycerol degradation I
1. glycerol transport in/out via diffusion reversible (rxn05581_c)
   Glycerol [cytosol] <=> Glycerol [extracellular]
   Genes: 2042034_._3_._peg_._1741

citrate lyase activation
1. ATP:3'-dephospho-CoA 5-triphosphoribosyltransferase (rxn09320_c), EC 2.4.2.52, 2.7.8.25
   ATP + Dephospho-CoA <=> Adenine + 2'-(5''-triphosphoribosyl)-3'-dephospho-CoA  (cytosol)
   Genes: 2042034_._3_._peg_._1834

Clavulanic acid biosynthesis
1. rxn03762 (rxn03762_c), EC 2.5.1.66
   L-Arginine + Glyceraldehyde3-phosphate <=> Phosphate + H+ + L-N2-(2-Carboxyethyl)arginine  (cytosol)
   Genes: 2042034_._3_._peg_._1115 or 2042034_._3_._peg_._1848

Carbon fixation in photosynthetic organisms
1. Sedoheptulose 1,7-bisphosphate D-glyceraldehyde-3-phosphate-lyase (rxn01334_c), EC 4.1.2.-, 4.1.2.13
   Sedoheptulose 1,7-bisphosphate <=> Glycerone-phosphate + D-Erythrose4-phosphate  (cytosol)
   Genes: 2042034_._3_._peg_._1124
2. D-fructose-6-phosphate D-erythrose-4-phosphate-lyase (adding phosphate; acetyl-phosphate-forming) (rxn00548_c), EC 4.1.2.22
   Phosphate + D-fructose-6-phosphate => H2O + Acetylphosphate + D-Erythrose4-phosphate  (cytosol)
   Genes: 2042034_._3_._peg_._395

Aminobenzoate degradation
1. Acylamide aminohydrolase (rxn03869_c), EC 3.5.1.4
   H2O + Benzamide => NH3 + Benzoate  (cytosol)
   Genes: 2042034_._3_._peg_._821

acetyl-CoA fermentation to butanoate II
1. (S)-3-Hydroxybutanoyl-CoA:NADP+ oxidoreductase (rxn03861_c), EC 1.1.1.157, 1.1.1.36
   NADP + 3-Hydroxybutanoyl-CoA <=> NADPH + 2 H+ + Acetoacetyl-CoA  (cytosol)
   Genes: 2042034_._3_._peg_._1197

Synthesis and degradation of ketone bodies
1. acetyl-CoA:acetoacetyl-CoA C-acetyltransferase (thioester-hydrolysing, carboxymethyl-forming) (rxn01454_c), EC 2.3.3.10, 4.1.3.5
   H2O + Acetyl-CoA + Acetoacetyl-CoA => CoA + H+ + HMG-CoA  (cytosol)
   Genes: 2042034_._3_._peg_._1244

1,3-propanediol biosynthesis (engineered)
1. D-glucose transport in via proton symport (rxn05573_c)
   D-Glucose [extracellular] + H+ [extracellular] <=> D-Glucose [cytosol] + H+ [cytosol]
   Genes: 2042034_._3_._peg_._336

Ether lipid metabolism
1. rxn07261 (rxn07261_c), EC 2.7.8.1
   CMP + 2 H+ + Plasmenylethanolamine <=> CDPethanolamine + 1-Alkenyl-2-acylglycerol  (cytosol)
   Genes: 2042034_._3_._peg_._484
2. CDPethanolamine:1-alkyl-2-acylglycerol ethanolaminephosphotransferase (rxn07100_c), EC 2.7.8.1
   CDPethanolamine + 1-Alkyl-2-acylglycerol <=> CMP + 2 H+ + 1-Alkyl-2-acylglycerophosphoethanolamine  (cytosol)
   Genes: 2042034_._3_._peg_._484

Lipoic acid metabolism
1. ATP:lipoate adenylyltransferase (rxn07584_c), EC 2.7.7.63
   ATP + Lipoate <=> PPi + Lipoyl-AMP  (cytosol)
   Genes: 2042034_._3_._peg_._387

succinoglycan biosynthesis
1. UDP galactose:undecaprenyl-phosphate galactose phosphotransferase (rxn01119_c), EC 2.7.8.6
   UDP-galactose + Undecaprenylphosphate <=> UMP + alpha-D-Galactosyl-diphosphoundecaprenol  (cytosol)
   Genes: 2042034_._3_._peg_._1396

Polycyclic aromatic hydrocarbon degradation
1. rxn03921 (rxn03921_c), EC 1.2.1.-
   H2O + NAD + 1-Hydroxy-2-naphthaldehyde <=> NADH + 2 H+ + 1-Hydroxy-2-naphthoate  (cytosol)
   Genes: 2042034_._3_._peg_._1437 or 2042034_._3_._peg_._546
2. 2-formylbenzoate:NAD+ oxidoreductase (rxn03915_c), EC 1.2.1.78
   H2O + NAD + o-Formylbenzoic acid <=> NADH + 2 H+ + Phthalate  (cytosol)
   Genes: 2042034_._3_._peg_._1437 or 2042034_._3_._peg_._546

Lysine degradation
1. 6-Amino-2-oxohexanoate cyclation (rxn02916_c)
   2-Oxo-6-aminocaproate => H2O + H+ + delta1-Piperideine-2-carboxylate  (cytosol)
2. N2-(D-1-carboxylethyl)-L-lysine:NADP+ oxidoreductase (L-lysine-forming) (rxn00314_c), EC 1.5.1.16
   H2O + NADP + Lysopine <=> NADPH + Pyruvate + L-Lysine + H+  (cytosol)
   Genes: 2042034_._3_._peg_._818 or 2042034_._3_._peg_._911

Chloroalkane and chloroalkene degradation
1. trans-3-Chloro-2-propene-1-ol:NAD+ oxidoreductase (rxn14054_c), EC 1.1.1.1
   NAD + trans-3-Chloro-2-propene-1-ol <=> NADH + H+ + 3-Chloroallyl aldehyde  (cytosol)
   Genes: 2042034_._3_._peg_._1376 or 2042034_._3_._peg_._1771 or 2042034_._3_._peg_._560
2. cis-3-Chloro-2-propene-1-ol:NAD+ oxidoreductase (rxn14089_c), EC 1.1.1.1
   NAD + cis-3-Chloro-2-propene-1-ol <=> NADH + H+ + cis-3-Chloroallyl aldehyde  (cytosol)
   Genes: 2042034_._3_._peg_._1376 or 2042034_._3_._peg_._1771 or 2042034_._3_._peg_._560

Flavone and flavonol biosynthesis
1. S-Adenosyl-L-methionine:5,7,4'-trihydroxyflavone 4'-O-methyltransferase (rxn02548_c), EC 2.1.1.75
   S-Adenosyl-L-methionine + Apigenin <=> S-Adenosyl-homocysteine + H+ + Acacetin  (cytosol)
   Genes: 2042034_._3_._peg_._1909

rubber biosynthesis
1. Farnesyl diphosphate:Isopentenyl diphosphate farnesyl cistransferase (rxn03843_c), EC 2.5.1.-
   Isopentenyldiphosphate + Farnesyldiphosphate => PPi + H+ + trans,trans,cis-Geranylgeranyl diphosphate  (cytosol)
   Genes: 2042034_._3_._peg_._1256

beta-Alanine metabolism
1. beta-alanyl-CoA ammonia-lyase (acryloyl-CoA-forming) (rxn02182_c), EC 4.3.1.6
   beta-Alanyl-CoA <=> NH3 + Acrylyl-CoA  (cytosol)
   Genes: 2042034_._3_._peg_._1294 or 2042034_._3_._peg_._1295
2. L-aspartate 1-carboxy-lyase (beta-alanine-forming) (rxn00346_c), EC 4.1.1.11, 4.1.1.15
   L-Aspartate + H+ => CO2 + beta-Alanine  (cytosol)
   Genes: 2042034_._3_._peg_._943

Nitrogen metabolism
1. nitrite:NADP+ oxidoreductase (rxn00572_c), EC 1.7.1.2, 1.7.1.3
   H2O + NADP + Nitrite <=> NADPH + H+ + Nitrate  (cytosol)
   Genes: 2042034_._3_._peg_._1966

Glyoxylate and dicarboxylate metabolism
1. glycine synthase (rxn00908_c), EC 1.4.4.2, 1.8.1.4, 2.1.2.10
   NAD + Glycine + Tetrahydrofolate <=> NADH + CO2 + NH3 + 5-10-Methylenetetrahydrofolate  (cytosol)
   Genes: 2042034_._3_._peg_._1670 or 2042034_._3_._peg_._974

sophoraflavanone G biosynthesis
1. dimethylallyl-diphosphate:leachianone-G 2''-dimethylallyltransferase (rxn14090_c), EC 2.5.1.71
   DMAPP + Leachianone G <=> PPi + H+ + Sophoraflavanone G  (cytosol)
   Genes: 2042034_._3_._peg_._713

heterolactic fermentation
1. rxn11040 (rxn11040_c), EC 1.1.1.343, 1.1.1.44
   NAD + 6-Phospho-D-gluconate <=> NADH + CO2 + D-Ribulose5-phosphate  (cytosol)
   Genes: 2042034_._3_._peg_._1783

ATP biosynthesis
1. F(1)-ATPase (rxn10042_c), EC 3.6.3.14, 7.1.2.2
   ADP [cytosol] + Phosphate [cytosol] + 4 H+ [extracellular] <=> H2O [cytosol] + ATP [cytosol] + 3 H+ [cytosol]
   Genes: 2042034_._3_._peg_._1842 and 2042034_._3_._peg_._1843 and 2042034_._3_._peg_._1844 and 2042034_._3_._peg_._1845

D-Alanine metabolism
1. alanine racemase (rxn00283_c), EC 5.1.1.1
   L-Alanine <=> D-Alanine  (cytosol)
   Genes: 2042034_._3_._peg_._1046 or 2042034_._3_._peg_._2062
2. D-AlanineD-Alanine ligase (ADP-forming) (rxn00851_c), EC 6.3.2.4
   ATP + 2 D-Alanine => ADP + Phosphate + H+ + Ala-Ala  (cytosol)

Lipopolysaccharide biosynthesis
1. CTP:3-deoxy-D-manno-octulosonate cytidylyltransferase (rxn02405_c), EC 2.7.7.38
   CTP + KDO => PPi + H+ + CMP-KDO  (cytosol)
   Genes: 2042034_._3_._peg_._1257

superpathway of methylglyoxal degradation
1. D-lactate dehydrogenase (rxn08783_c), EC 1.1.-.-, 1.1.2.4, 1.1.5.-
   D-Lactate + Ubiquinone-8 => Pyruvate + Ubiquinol-8  (cytosol)
   Genes: 2042034_._3_._peg_._1251 or 2042034_._3_._peg_._1404 or 2042034_._3_._peg_._1942

aerobic respiration I (cytochrome c)
1. dihydronicotinamide adenine dinucleotide-coenzyme Q reductase (rxn08975_c), EC 1.6.5.2, 1.6.5.3, 1.6.5.9
   NADH + H+ + Ubiquinone-8 => NAD + Ubiquinol-8  (cytosol)
   Genes: 2042034_._3_._peg_._931

dibenzothiophene desulfurization
1. 2'-hydroxybiphenyl-2-sulfinate sulfohydrolase (rxn05060_c), EC 3.13.1.3
   H2O + 2'-Hydroxybiphenyl-2-sulfinate <=> Sulfite + 2-Biphenylol  (cytosol)
   Genes: 2042034_._3_._peg_._1745

lactose degradation II
1. 3-Ketolactose galactohydrolase (rxn03273_c), EC 3.2.1.23
   H2O + 3-Ketolactose <=> beta-D-Glucose + 3-Keto-beta-D-galactose  (cytosol)
   Genes: 2042034_._3_._peg_._1336

Toluene degradation
1. (3S)-3-Hydroxyacyl-CoA:NAD+ oxidoreductase (rxn03860_c), EC 1.1.1.35
   NAD + (Hydroxymethylphenyl)succinyl-CoA <=> NADH + H+ + Benzoylsuccinyl-CoA  (cytosol)
   Genes: 2042034_._3_._peg_._1197

Carotenoid biosynthesis
1. violaxanthin-neoxanthin isomerase (epoxide-opening) (rxn04757_c), EC 5.3.99.9
   Violaxanthin <=> Neoxanthin  (cytosol)
   Genes: 2042034_._3_._peg_._2049 or 2042034_._3_._peg_._977
2. violaxanthin-neoxanthin isomerase (epoxide-opening) (rxn04760_c), EC 5.3.99.9
   9'-cis-Neoxanthin <=> 9-cis-Violaxanthin  (cytosol)
   Genes: 2042034_._3_._peg_._2049 or 2042034_._3_._peg_._977

Cyanoamino acid metabolism
1. (Z)-phenylacetaldehyde-oxime hydro-lyase (rxn07454_c), EC 4.99.1.7
   (Z)-Phenylacetaldehyde oxime <=> H2O + Benzyl cyanide  (cytosol)
   Genes: 2042034_._3_._peg_._1046

Metabolism of xenobiotics by cytochrome P450
1. Trichloroethanol:NAD+ oxidoreductase (rxn04908_c), EC 1.1.1.1
   NADH + H+ + Chloral hydrate <=> H2O + NAD + Trichloroethanol  (cytosol)
   Genes: 2042034_._3_._peg_._1376 or 2042034_._3_._peg_._1771 or 2042034_._3_._peg_._560

Glycosphingolipid biosynthesis - ganglio series
1. CMP-N-acetylneuraminate:alpha-N-acetylneuraminyl-2,3-beta-D-galactoside alpha-2,8-N-acetylneuraminyltransferase (rxn06735_c), EC 2.4.99.8
   CMP-N-acetylneuraminate + GM3 <=> CMP + H+ + GD3  (cytosol)
   Genes: 2042034_._3_._peg_._2134
2. D-Galactosyl-N-acetyl-D-galactosaminyl-(N-acetylneuraminyl)-D- galactosyl-D-glucosylceramide galactohydrolase (rxn11612_c), EC 3.2.1.23
   H2O + GM1 <=> Galactose + GM2  (cytosol)
   Genes: 2042034_._3_._peg_._1336

Zeatin biosynthesis
1. 2-Isopentenyl-diphosphate:ATP delta2-isopentenyltransferase (rxn07841_c), EC 2.5.1.-, 2.5.1.112
   ATP + DMAPP <=> PPi + H+ + Isopentenyl-ATP  (cytosol)
   Genes: 2042034_._3_._peg_._754
2. 2-Isopentenyl-diphosphate:ADP delta2-isopentenyltransferase (rxn07842_c), EC 2.5.1.-, 2.5.1.112
   ADP + DMAPP <=> PPi + H+ + Isopentenyl-ADP  (cytosol)
   Genes: 2042034_._3_._peg_._754

vicianin bioactivation
1. rxn02604 (rxn02604_c), EC 3.2.1.119
   Mandelonitrile + Vicianose <=> H2O + (R)-Vicianin  (cytosol)
   Genes: 2042034_._3_._peg_._550

L-lysine biosynthesis V
1. rxn04658 (rxn04658_c), EC 1.2.1.-
   NADPH + H+ + N2-Acetyl-L-aminoadipyl-delta-phosphate => NADP + Phosphate + N2-Acetyl-L-aminoadipate semialdehyde  (cytosol)
   Genes: 2042034_._3_._peg_._1437 or 2042034_._3_._peg_._546

Drug metabolism - other enzymes
1. 5-fluorouridine monophosphate:diphosphate phospho-alpha-D-ribosyl-transferase (rxn11759_c), EC 2.4.2.10
   PRPP + 5-FU <=> PPi + 5-Fluorouridine monophosphate  (cytosol)
   Genes: 2042034_._3_._peg_._972
2. 5'-deoxy-5-fluorocytidine aminohydrolase (rxn11749_c), EC 3.5.4.5
   H2O + H+ + 5'-Deoxy-5-fluorocytidine <=> NH3 + Doxifluridine  (cytosol)
   Genes: 2042034_._3_._peg_._2131

Styrene degradation
1. AMID5 (rxn03839_c), EC 3.5.1.4
   H2O + Acrylamide => NH3 + Acrylate  (cytosol)
   Genes: 2042034_._3_._peg_._821

C5-Branched dibasic acid metabolism
1. methyloxaloacetate carboxy-lyase (2-oxobutanoate-forming) (rxn00736_c), EC 4.1.1.3
   CO2 + 2-Oxobutyrate <=> H+ + Methyloxaloacetate  (cytosol)
   Genes: 2042034_._3_._peg_._1354

Tyrosine metabolism
1. 3,4-Dihydroxyphenylethyleneglycol:NAD+ oxidoreductase (rxn03333_c), EC 1.1.1.1
   NAD + 3,4-Dihydroxyphenylethyleneglycol <=> NADH + H+ + 3,4-Dihydroxymandelaldehyde  (cytosol)
   Genes: 2042034_._3_._peg_._1376 or 2042034_._3_._peg_._1771 or 2042034_._3_._peg_._560

sedoheptulose bisphosphate bypass
1. ATP:Sedoheptulose 7-phosphate 1-phosphotransferase (rxn01343_c), EC 2.7.1.11
   ATP + Sedoheptulose7-phosphate <=> ADP + H+ + Sedoheptulose 1,7-bisphosphate  (cytosol)
   Genes: 2042034_._3_._peg_._1630 or 2042034_._3_._peg_._741

pentose phosphate pathway (oxidative branch) I
1. D-glucose-6-phosphate:NADP+ 1-oxidoreductase (rxn00604_c), EC 1.1.1.363, 1.1.1.49
   NADP + D-glucose-6-phosphate <=> NADPH + H+ + 6-phospho-D-glucono-1-5-lactone  (cytosol)
   Genes: 2042034_._3_._peg_._1784

2'-deoxymugineic acid phytosiderophore biosynthesis
1. S-adenosyl-L-methionine:S-adenosyl-L-methionine 3-amino-3-carboxypropyltransferase (rxn00055_c), EC 2.5.1.43
   3 S-Adenosyl-L-methionine <=> 4 H+ + 3 5-Methylthioadenosine + Nicotianamine  (cytosol)
   Genes: 2042034_._3_._peg_._1089

superpathway of pentose and pentitol degradation
1. D-Arabinonate hydro-lyase (rxn02172_c), EC 4.2.1.5
   D-Arabinonate <=> H2O + 2-Dehydro-3-deoxy-D-xylonate  (cytosol)
   Genes: 2042034_._3_._peg_._1975

poly(ribitol phosphate) wall teichoic acid biosynthesis I (B. subtilis)
1. UDP-N-acetyl-D-mannosamine:N-acetyl-beta-D-glucosaminyldiphosphoundecaprenol beta-1,4-N-acetylmannosaminyltransferase (rxn03852_c), EC 2.4.1.187
   UDP-N-acetyl-D-mannosamine + Undecaprenyl diphospho N-acetyl-glucosamine => UDP + N-Acetyl-beta-D-mannosaminyl-1,4-N-acetyl-D- glucosaminyldiphosphoundecaprenol  (cytosol)

enterobacterial common antigen biosynthesis
1. UDP-N-acetyl-D-glucosamine:undecaprenyl-phosphate N-acetyl-D-glucosamine phosphotransferase (rxn08040_c), EC 2.7.8.33
   UDP-N-acetylglucosamine + Undecaprenylphosphate => UMP + Undecaprenyl diphospho N-acetyl-glucosamine  (cytosol)

L-isoleucine degradation I
1. (S)-3-methyl-2-oxopentanoate:NAD+ 2-oxidoreductase (CoA-methylbutanoylating) (rxn02269_c), EC 1.2.1.-, 1.2.1.25
   NAD + CoA + 3MOP => NADH + CO2 + 2-Methylbutyryl-CoA  (cytosol)